Clostridioides_difficile_630_SEED_model (csbl/Jenior_CdifficileGENRE_2021): Transport
Organism: Clostridioides difficile 630
69 reactions.
The model file names no subsystems; reactions are grouped by the subsystem or pathway that their identifiers have in BiGG, VMH, KEGG or MetaCyc, so a group may be only a fragment of its pathway.

- H2O [cytosol_0] => H2O [extracellular_0]. H2Ot5, encoded by unknown gene.
- H2O [cytosol_0] + ATP [cytosol_0] + Mg [extracellular_0] => ADP [cytosol_0] + Phosphate [cytosol_0] + H+ [cytosol_0] + Mg [cytosol_0]. Mg2 plus importing ATPase (EC 3.6.3.2, 7.2.2.m), encoded by unknown gene.
- H2O [cytosol_0] + ATP [cytosol_0] + fe3 [extracellular_0] => ADP [cytosol_0] + Phosphate [cytosol_0] + H+ [cytosol_0] + fe3 [cytosol_0]. ATP phosphohydrolase ferric ion transporting (EC 3.6.3.30, 7.2.2.e), encoded by unknown gene.
- O2 [extracellular_0] <=> O2 [cytosol_0]. O2 transport via diffusion, encoded by unknown gene.
- CO2 [extracellular_0] <=> CO2 [cytosol_0]. CO2 transporter via diffusion, encoded by unknown gene.
- Co2+ [extracellular_0] => Co2+ [cytosol_0]. cobalt transport in/out via permease (no H+), encoded by unknown gene.
- Glycine [extracellular_0] + H+ [extracellular_0] => H+ [cytosol_0] + Glycine [cytosol_0]. glycine transport in/out via proton symport (EC 2.A.3.1.-), encoded by unknown gene.
- H+ [extracellular_0] + L-Serine [extracellular_0] => H+ [cytosol_0] + L-Serine [cytosol_0]. SERt2 (EC 2.A.42.-.-), encoded by unknown gene.
- Cu2+ [extracellular_0] => Cu2+ [cytosol_0]. copper uptake, encoded by unknown gene.
- H+ [extracellular_0] + L-Threonine [extracellular_0] => L-Threonine [cytosol_0] + H+ [cytosol_0]. THRt2, encoded by unknown gene.
- H+ [extracellular_0] + L-Arginine [extracellular_0] => L-Arginine [cytosol_0] + H+ [cytosol_0]. ARGt2, encoded by unknown gene.
- H+ [extracellular_0] + N-Acetyl-D-mannosamine [extracellular_0] => H+ [cytosol_0] + N-Acetyl-D-mannosamine [cytosol_0]. N-acetyl-D-mannosamine proton symport, encoded by unknown gene.
- ADP [cytosol_0] + Phosphate [cytosol_0] + Zn2+ [extracellular_0] + H+ [cytosol_0] => ATP [cytosol_0] + H2O [cytosol_0] + Zn2+ [cytosol_0]. Zn2 plus exporting ATPase (EC 3.6.3.5, 7.2.2.j), encoded by unknown gene.
- Deoxyguanosine [extracellular_0] + H+ [extracellular_0] => Deoxyguanosine [cytosol_0] + H+ [cytosol_0]. deoxyguanosine transport in via proton symport, encoded by unknown gene.
- D-Alanine [extracellular_0] + H+ [extracellular_0] => H+ [cytosol_0] + D-Alanine [cytosol_0]. D alanine transport via proton symport (EC 2.A.3.1.-), encoded by unknown gene.
- L-Isoleucine [extracellular_0] + H+ [extracellular_0] => L-Isoleucine [cytosol_0] + H+ [cytosol_0]. Branched chain amino acid:H+ symporter (Isoleucine), encoded by unknown gene.
- hexadecenoate [cytosol_0] => hexadecenoate [extracellular_0]. hexadecenoate (n-C16:1) transport in via uniport, encoded by unknown gene.
- Pyridoxal [extracellular_0] => Pyridoxal [cytosol_0]. Pyridoxal transport, encoded by unknown gene.
- Heme [extracellular_0] => Heme [cytosol_0]. EX_pheme_e, encoded by unknown gene.
- Oxidized glutathione [extracellular_0] => Oxidized glutathione [cytosol_0]. oxidized glutathione irreversible uniport, encoded by unknown gene.
- Ala-Gln [extracellular_0] + 2 H+ [extracellular_0] => 2 H+ [cytosol_0] + Ala-Gln [cytosol_0]. Ala-Gln transport via proton symport, encoded by unknown gene.
- H+ [extracellular_0] + Thiamin [extracellular_0] => Thiamin [cytosol_0] + H+ [cytosol_0]. Thiamine transporter, encoded by unknown gene.
- H2 [extracellular_0] => H2 [cytosol_0]. hydrogen transport, encoded by unknown gene.
- S-Adenosyl-L-methionine [extracellular_0] + H+ [extracellular_0] => S-Adenosyl-L-methionine [cytosol_0] + H+ [cytosol_0]. S adenosylmethionine permease SAM3, encoded by unknown gene.
- H+ [extracellular_0] + Putrescine [extracellular_0] => Putrescine [cytosol_0] + H+ [cytosol_0]. Transport of putrescine extracellular, encoded by unknown gene.
- Niacin [cytosol_0] => Niacin [extracellular_0]. Nicotinate transport Plasma membrane, encoded by unknown gene.
- K+ [extracellular_0] => K+ [cytosol_0]. Potassium uptake (EC 1.A.1.-.-), encoded by unknown gene.
- TTP [extracellular_0] => TTP [cytosol_0]. dTTP reversible uniport, encoded by unknown gene.
- H+ [extracellular_0] + Guanosine [extracellular_0] => Guanosine [cytosol_0] + H+ [cytosol_0]. Guanosine ion-coupled transport, encoded by unknown gene.
- L-Asparagine [extracellular_0] + H+ [extracellular_0] => H+ [cytosol_0] + L-Asparagine [cytosol_0]. L-asparagine transport in via proton symport, encoded by unknown gene.
- PPi [cytosol_0] + Phosphate [cytosol_0] + ADP [cytosol_0] + H+ [cytosol_0] => H2O [cytosol_0] + PPi [extracellular_0] + ATP [cytosol_0]. diphosphate transport in via ABC system, encoded by unknown gene.
- Riboflavin [extracellular_0] + H+ [extracellular_0] => Riboflavin [cytosol_0] + H+ [cytosol_0]. riboflavin transport in via proton symport, encoded by unknown gene.
- CoA [extracellular_0] => CoA [cytosol_0]. CoA transporter, encoded by unknown gene.
- H+ [extracellular_0] + Glycerol-3-phosphate [extracellular_0] => H+ [cytosol_0] + Glycerol-3-phosphate [cytosol_0]. glycerol-3-phosphate transport in via proton symport, encoded by unknown gene.
- Cl- [extracellular_0] => Cl- [cytosol_0]. chlorideion transport out via diffusion, encoded by unknown gene.
- GTP [extracellular_0] => GTP [cytosol_0]. Nucleoside transport (GTP), encoded by unknown gene.
- Nitrite [extracellular_0] + H+ [extracellular_0] => Nitrite [cytosol_0] + H+ [cytosol_0]. nitrite transport in via proton symport reversible, encoded by unknown gene.
- Lanosterol [extracellular_0] => Lanosterol [cytosol_0]. ATP-dependent permease AUS1, encoded by unknown gene.
- H+ [extracellular_0] + L-Leucine [extracellular_0] => L-Leucine [cytosol_0] + H+ [cytosol_0]. Branched chain amino acid:H+ symporter (Leucine), encoded by unknown gene.
- H2O [cytosol_0] + meso-2,6-Diaminopimelate [extracellular_0] + ATP [cytosol_0] => meso-2,6-Diaminopimelate [cytosol_0] + H+ [cytosol_0] + Phosphate [cytosol_0] + ADP [cytosol_0]. M-diaminopimelic acid ABC transport (EC 7.4.2.-), encoded by unknown gene.
- H+ [extracellular_0] + D-Glutamate [extracellular_0] => H+ [cytosol_0] + D-Glutamate [cytosol_0]. D-glutamate transport in via proton symport, encoded by unknown gene.
- H+ [extracellular_0] + ocdca [extracellular_0] => ocdca [cytosol_0] + H+ [cytosol_0]. Octadecanoate transport via proton symport, encoded by unknown gene.
- H+ [extracellular_0] + dTMP [extracellular_0] => H+ [cytosol_0] + dTMP [cytosol_0]. dTMP transport in/out via proton symport, encoded by unknown gene.
- N2 [cytosol_0] => N2 [extracellular_0]. Nitrogen exchange, diffusion, encoded by unknown gene.
- Gly-Met [extracellular_0] + H+ [extracellular_0] => Gly-Met [cytosol_0] + H+ [cytosol_0]. Gly-Met transport via proton symport, encoded by unknown gene.
- Mn2+ [extracellular_0] + H+ [extracellular_0] => Mn2+ [cytosol_0] + H+ [cytosol_0]. manganese transport in via proton symport (EC 2.A.55.-.-), encoded by unknown gene.
- H+ [extracellular_0] + Dextrin [extracellular_0] => H+ [cytosol_0] + Dextrin [cytosol_0]. Dextrin transport in via proton symport, encoded by unknown gene.
- H+ [extracellular_0] + L-Glutamate [extracellular_0] => H+ [cytosol_0] + L-Glutamate [cytosol_0]. GLUt2, encoded by unknown gene.
- H+ [extracellular_0] + L-Tyrosine [extracellular_0] => H+ [cytosol_0] + L-Tyrosine [cytosol_0]. TYRt6 (EC 2.A.3.1.-), encoded by unknown gene.
- L-Valine [extracellular_0] + H+ [extracellular_0] => H+ [cytosol_0] + L-Valine [cytosol_0]. L-valine transport in via proton symport, encoded by unknown gene.
- Folate [extracellular_0] + H+ [extracellular_0] => H+ [cytosol_0] + Folate [cytosol_0]. folate transport via proton simport, encoded by unknown gene.
- Aminoethanol [extracellular_0] + H+ [extracellular_0] => H+ [cytosol_0] + Aminoethanol [cytosol_0]. ethanolamine transport in/out via proton symport (EC 2.A.3.5.-), encoded by unknown gene.
- L-Phenylalanine [extracellular_0] + H+ [extracellular_0] => L-Phenylalanine [cytosol_0] + H+ [cytosol_0]. PHEt6 (EC 2.A.3.1.-), encoded by unknown gene.
- L-Histidine [extracellular_0] + H+ [extracellular_0] => L-Histidine [cytosol_0] + H+ [cytosol_0]. HISt2, encoded by unknown gene.
- dATP [extracellular_0] => dATP [cytosol_0]. Dinucleoside transport (dATP), encoded by unknown gene.
- Ca2+ [extracellular_0] + H+ [cytosol_0] + Phosphate [cytosol_0] + ADP [cytosol_0] => H2O [cytosol_0] + ATP [cytosol_0] + Ca2+ [cytosol_0]. calcium efflux  via ABC system (EC 3.6.3.-, 3.6.3.8, 7.2.2.h), encoded by unknown gene.
- H+ [extracellular_0] + Spermidine [extracellular_0] => H+ [cytosol_0] + Spermidine [cytosol_0]. Transport of spermidine extracellular, encoded by unknown gene.
- H+ [extracellular_0] + Sulfite [extracellular_0] => Sulfite [cytosol_0] + H+ [cytosol_0]. sulfate transport exchange via proton symport, encoded by unknown gene.
- Menaquinone 7 [extracellular_0] => Menaquinone 7 [cytosol_0]. Menaquinone transport, encoded by unknown gene.
- 2 H+ [extracellular_0] + 2-Demethylmenaquinol 8 [cytosol_0] => 2 H+ [cytosol_0] + H2 [cytosol_0] + 2-Demethylmenaquinone 8 [cytosol_0]. Hydrogenase (Demethylmenaquinone-8: 2 protons) (EC 1.18.99.1), encoded by unknown gene.
- NH3 [extracellular_0] => NH3 [cytosol_0]. Ammonia transport via diffusion, encoded by unknown gene.
- H+ [extracellular_0] + N-Acetyl-D-glucosamine [extracellular_0] => H+ [cytosol_0] + N-Acetyl-D-glucosamine [cytosol_0]. Transport of N acetylglucosamine extracellular, encoded by unknown gene.
- 3',5'-Cyclic CMP [extracellular_0] + H+ [extracellular_0] => H+ [cytosol_0] + 3',5'-Cyclic CMP [cytosol_0]. Cytidine- 3',5'-Cyclic Monophosphate transport in via proton symport, encoded by unknown gene.
- 2 H+ [extracellular_0] + Dephospho-CoA [extracellular_0] => Dephospho-CoA [cytosol_0] + 2 H+ [cytosol_0]. Dephospho-CoA transporter, encoded by unknown gene.
- H2O [cytosol_0] + Cobinamide [extracellular_0] + ATP [cytosol_0] => Cobinamide [cytosol_0] + H+ [cytosol_0] + ADP [cytosol_0] + Phosphate [cytosol_0]. Cobinamide transport via ABC system (EC 7.6.2.g), encoded by unknown gene.
- H+ [extracellular_0] + L-Proline [extracellular_0] => L-Proline [cytosol_0] + H+ [cytosol_0]. L-proline transport in via proton symport, encoded by unknown gene.
- H+ [extracellular_0] + L-Tryptophan [extracellular_0] => L-Tryptophan [cytosol_0] + H+ [cytosol_0]. L-tryptophan transport in via proton symport (EC 2.A.3.1.-), encoded by unknown gene.
- L-Lysine [extracellular_0] + H+ [extracellular_0] => H+ [cytosol_0] + L-Lysine [cytosol_0]. L-lysine reversible transport via proton symport, encoded by unknown gene.
- NADP [extracellular_0] => NADP [cytosol_0]. NADP transporter, encoded by unknown gene.